Peptide metabolism in Salmonella enterica subsp enterica serovar Newport str CVM 21559
Subsystem of AGORA2 Salmonella enterica subsp enterica serovar Newport str CVM 21559, a genome-scale metabolic model of Salmonella enterica subsp enterica serovar Newport str CVM 21559, version 2.01. It holds 18 reactions and 9 genes.

1. Hydrolysis of L-alanyl-L-aspartate (ALAASP1c), EC 3.4.11.23
   L-alanyl-L-aspartate + H2O <-> L-alanine + L-aspartate  (cytosol)
   Genes: (SEEN559_RS44000 or WP_001018214.1) or SEEN559_RS37390 or SEEN559_RS43645 or SEEN559_RS35295 or SEEN559_RS35460 or (SEEN559_RS32125 or WP_000133541.1) or (SEEN559_RS35460 or SEEN559_RS37165)

2. Hydrolysis of L-alanyl-L-glutamine (ALAGLN1c), EC 3.4.11.23
   L-alanyl-L-glutamine + H2O <-> L-alanine + L-glutamine  (cytosol)
   Genes: (WP_001018214.1 or SEEN559_RS44000) or SEEN559_RS37390 or SEEN559_RS43645 or SEEN559_RS35295 or SEEN559_RS35460 or (SEEN559_RS32125 or WP_000133541.1) or (SEEN559_RS35460 or SEEN559_RS37165)

3. Hydrolysis of L-alanyl-L-glutamate (ALAGLU1c), EC 3.4.11.23
   L-alanyl-L-glutamate + H2O <-> L-alanine + L-glutamate  (cytosol)
   Genes: (WP_001018214.1 or SEEN559_RS44000) or SEEN559_RS37390 or SEEN559_RS43645 or SEEN559_RS35295 or SEEN559_RS35460 or (SEEN559_RS32125 or WP_000133541.1) or (SEEN559_RS35460 or SEEN559_RS37165)

4. Hydrolysis of L-alanylglycine (ALAGLY1c), EC 3.4.11.23
   L-alanylglycine + H2O <-> L-alanine + Glycine  (cytosol)
   Genes: (SEEN559_RS44000 or WP_001018214.1) or SEEN559_RS37390 or SEEN559_RS43645 or SEEN559_RS35295 or SEEN559_RS35460 or (SEEN559_RS32125 or WP_000133541.1) or (SEEN559_RS37165 or SEEN559_RS35460)

5. Hydrolysis of L-alanyl-L-histidine (ALAHIS1c), EC 3.4.11.23
   L-alanyl-L-histidine + H2O <-> L-alanine + L-histidine  (cytosol)
   Genes: (SEEN559_RS44000 or WP_001018214.1) or SEEN559_RS37390 or SEEN559_RS43645 or SEEN559_RS35295 or SEEN559_RS35460 or (SEEN559_RS32125 or WP_000133541.1) or (SEEN559_RS35460 or SEEN559_RS37165)

6. Hydrolysis of L-alanyl-L-leucine (ALALEU1c), EC 3.4.11.23
   L-alanyl-L-leucine + H2O <-> L-alanine + L-leucine  (cytosol)
   Genes: (SEEN559_RS44000 or WP_001018214.1) or SEEN559_RS37390 or SEEN559_RS43645 or SEEN559_RS35295 or SEEN559_RS35460 or (WP_000133541.1 or SEEN559_RS32125) or (SEEN559_RS35460 or SEEN559_RS37165)

7. Hydrolysis of L-alanyl-L-threonine (ALATHR1c), EC 3.4.11.23
   L-alanyl-L-threonine + H2O <-> L-alanine + L-threonine  (cytosol)
   Genes: (WP_001018214.1 or SEEN559_RS44000) or SEEN559_RS37390 or SEEN559_RS43645 or SEEN559_RS35295 or SEEN559_RS35460 or (SEEN559_RS32125 or WP_000133541.1) or (SEEN559_RS35460 or SEEN559_RS37165)

8. Hydrolysis of L-methionyl-L-alanine (METALA1c), EC 3.4.11.23
   H2O + L-methionyl-L-alanine <-> L-alanine + L-methionine  (cytosol)
   Genes: (WP_001018214.1 or SEEN559_RS44000) or SEEN559_RS37390 or SEEN559_RS43645 or SEEN559_RS35295 or SEEN559_RS35460 or (WP_000133541.1 or SEEN559_RS32125) or (SEEN559_RS35460 or SEEN559_RS37165)

9. Hydrolysis of Glycyl-L-methionine (GLYMET1c), EC 3.4.11.23
   Glycyl-L-methionine + H2O <-> Glycine + L-methionine  (cytosol)
   Genes: (SEEN559_RS44000 or WP_001018214.1) or SEEN559_RS37390 or SEEN559_RS43645 or SEEN559_RS35295 or SEEN559_RS35460 or (WP_000133541.1 or SEEN559_RS32125) or (SEEN559_RS35460 or SEEN559_RS37165)

10. Hydrolysis of Glycyl-L-asparagine (GLYASN1c), EC 3.4.11.23
   Glycyl-L-asparagine + H2O <-> L-asparagine + Glycine  (cytosol)
   Genes: (SEEN559_RS44000 or WP_001018214.1) or SEEN559_RS37390 or SEEN559_RS43645 or SEEN559_RS35295 or SEEN559_RS35460 or (SEEN559_RS32125 or WP_000133541.1) or (SEEN559_RS37165 or SEEN559_RS35460)

11. Hydrolysis of Glycyl-L-aspartate (GLYASP1c), EC 3.4.11.23
   Glycyl-L-aspartate + H2O <-> L-aspartate + Glycine  (cytosol)
   Genes: (SEEN559_RS44000 or WP_001018214.1) or SEEN559_RS37390 or SEEN559_RS43645 or SEEN559_RS35295 or SEEN559_RS35460 or (WP_000133541.1 or SEEN559_RS32125) or (SEEN559_RS35460 or SEEN559_RS37165)

12. Hydrolysis of Glycyl-L-glutamine (GLYGLN1c), EC 3.4.11.23
   Glycyl-L-glutamine + H2O <-> L-glutamine + Glycine  (cytosol)
   Genes: (SEEN559_RS44000 or WP_001018214.1) or SEEN559_RS37390 or SEEN559_RS43645 or SEEN559_RS35295 or SEEN559_RS35460 or (SEEN559_RS32125 or WP_000133541.1) or (SEEN559_RS37165 or SEEN559_RS35460)

13. Hydrolysis of Glycyl-L-glutamate (GLYGLU1c), EC 3.4.11.23
   Glycyl-L-glutamate + H2O <-> L-glutamate + Glycine  (cytosol)
   Genes: (WP_001018214.1 or SEEN559_RS44000) or SEEN559_RS37390 or SEEN559_RS43645 or SEEN559_RS35295 or SEEN559_RS35460 or (WP_000133541.1 or SEEN559_RS32125) or (SEEN559_RS37165 or SEEN559_RS35460)

14. Hydrolysis of Glycylleucine (GLYLEUHYDROc), EC 3.4.11.2
   Glycylleucine + H2O <-> Glycine + L-leucine  (cytosol)
   Genes: (WP_001018214.1 or SEEN559_RS44000) or SEEN559_RS37390 or SEEN559_RS43645 or SEEN559_RS35295 or SEEN559_RS35460 or (WP_000133541.1 or SEEN559_RS32125) or (SEEN559_RS35460 or SEEN559_RS37165)

15. Hydrolysis of Glycylphenylalanine (GLYPHEHYc), EC 3.4.11.2
   Glycylphenylalanine + H2O <-> Glycine + L-phenylalanine  (cytosol)
   Genes: (WP_001018214.1 or SEEN559_RS44000) or SEEN559_RS37390 or SEEN559_RS43645 or SEEN559_RS35295 or SEEN559_RS35460 or (SEEN559_RS32125 or WP_000133541.1) or (SEEN559_RS37165 or SEEN559_RS35460)

16. Hydrolysis of Prolylglycine (GLYPROPRO1c), EC 3.4.13.18
   Glycylproline + H2O <-> Glycine + L-proline  (cytosol)
   Genes: (SEEN559_RS44000 or WP_001018214.1) or SEEN559_RS37390 or SEEN559_RS43645 or SEEN559_RS35295 or SEEN559_RS35460 or (WP_000133541.1 or SEEN559_RS32125) or (SEEN559_RS35460 or SEEN559_RS37165)

17. Hydrolysis of Glycyl-L-tyrosine (GLYTYR1c), EC 3.4.11.23
   Glycyl-L-tyrosine + H2O <-> Glycine + L-tyrosine  (cytosol)
   Genes: (WP_001018214.1 or SEEN559_RS44000) or SEEN559_RS37390 or SEEN559_RS43645 or SEEN559_RS35295 or SEEN559_RS35460 or (SEEN559_RS32125 or WP_000133541.1) or (SEEN559_RS35460 or SEEN559_RS37165)

18. Gly-Cys aminopeptidase (AMPTASEGC)
   Gly-Cys + H2O -> L-cysteine + Glycine  (cytosol)
   Genes: (SEEN559_RS44000 or WP_001018214.1) or SEEN559_RS37390 or SEEN559_RS43645 or SEEN559_RS35295 or SEEN559_RS35460 or (SEEN559_RS32125 or WP_000133541.1) or (SEEN559_RS35460 or SEEN559_RS37165)